AGORA2 Streptococcus agalactiae CCUG 28551: Glutamate metabolism
Organism: Streptococcus agalactiae CCUG 28551
6 reactions and 6 genes.

1. glutamate racemase, EC 5.1.1.3
   D-Glutamate <-> L-glutamate  (cytosol)
   Genes: 1105254.3.1403.peg
   MetaNetX MNXR31606

2. L-Alanine Transaminase, EC 2.6.1.2
   2-Oxoglutarate + L-alanine <-> L-glutamate + Pyruvate  (cytosol)
   Genes: 1105254.3.1613.peg
   Rhea 19456; KEGG R00258; MetaNetX MNXR95698

3. ATP:L-glutamate 1-phosphotransferase
   ATP + L-glutamate + proton <-> ADP + L-Glutamyl 1-phosphate  (cytosol)
   Genes: SAG0054_RS115385 or QOR44_RS08600 [WP_001096753.1]

4. Glutamine Synthetase, EC 6.3.1.2
   ATP + L-glutamate + Ammonium -> ADP + L-glutamine + proton + hydrogenphosphate  (cytosol)
   Genes: 1105254.3.1309_18.peg
   Rhea 16172; KEGG R00253; MetaNetX MNXR100024

5. glutamate dehydrogenase (NADP), EC 1.4.1.4
   L-glutamate + Water + Nicotinamide adenine dinucleotide phosphate <-> 2-Oxoglutarate + proton + Nicotinamide adenine dinucleotide phosphate - reduced + Ammonium  (cytosol)
   Genes: 1105254.3.244_8.peg
   MetaNetX MNXR82980

6. 1-pyrroline-5-carboxylate dehydrogenase, EC 1.5.1.12
   1-Pyrroline-5-carboxylate + 2 Water + Nicotinamide adenine dinucleotide -> L-glutamate + proton + Nicotinamide adenine dinucleotide - reduced  (cytosol)
   MetaNetX MNXR69619

Genes: 1105254.3.1613.peg, SAG0054_RS115385, QOR44_RS08600, 1105254.3.1309_18.peg, 1105254.3.244_8.peg, 1105254.3.1403.peg